A KEGG organism pathway
Organism: Lactococcus lactis subsp. lactis KLDS 4.0325 (Prokaryotes > Bacteria > Bacilli > Lactococcus)
Derived from the reference map by orthology, which does not show that the pathway is active here.

[Interactions and regulation (reference wiring, genes placed by orthology)]
* Potassium cation activates P620_06810 [kdpD].
* P620_06810 [kdpD] activates P620_06815 [kdpE] by phosphorylation.
* P620_06815 [kdpE] induces expression of P620_06825 [kdpA], kdpB and P620_06835 [kdpC].
* Bacitracin/Ramoplanin A2/Vancomycin is linked to P620_04815 [liaS] (relation type not given).
* P620_04815 [liaS] activates P620_04820 [liaR] by phosphorylation.
* P620_04820 [liaR] induces expression of P620_04815 [liaS] and P620_04820 [liaR].
* P620_02410 [vicK] activates P620_02415 [vicR] by phosphorylation.
* Bacitracin is linked to the complex of P620_09905 [braE] + P620_09910 [braD] (relation type not given).
* P620_09425 [ciaH] inhibits P620_09430 [ciaR].
* P620_09430 [ciaR] induces expression of P620_09430 [ciaR] and P620_09425 [ciaH].
* P620_08685 [arlS] activates P620_08690 [arlR] by phosphorylation.
* P620_09905 [braE] activates P620_09890 [braS].
* P620_09890 [braS] activates P620_09895 [braR] by phosphorylation.
* P620_09895 [braR] induces expression of P620_09910 [braD] and P620_09905 [braE].

[Genes]
* P620_09660: phosphate ABC transporter substrate-binding protein [K02040]
* P620_09665: phosphate ABC transporter substrate-binding protein [K02040]
* P620_12565: serine protease [K04771; EC 3.4.21.107]
* P620_06810: sensor histidine kinase KdpD [K07646; EC 2.7.13.3]
* P620_06815: DNA-binding response regulator [K07667]
* P620_06825: potassium-transporting ATPase subunit KdpA [K01546]
* kdpB (P620_06830): K(+)-transporting ATPase subunit B [K01547; EC 7.2.2.6]
* P620_06835: potassium-transporting ATPase subunit KdpC [K01548]
* P620_02410: cell wall metabolism sensor histidine kinase WalK [K07652; EC 2.7.13.3]
* P620_02415: DNA-binding response regulator [K07668]
* P620_00005: chromosomal replication initiator protein DnaA [K02313]
* P620_09905: ABC transporter permease [K19084]
* P620_09910: ABC transporter ATP-binding protein [K19083]
* P620_09890: sensor histidine kinase [K19081; EC 2.7.13.3]
* P620_09895: DNA-binding response regulator [K19082]
* dltA (P620_07150): D-alanine--poly(phosphoribitol) ligase subunit 1 [K03367; EC 6.1.1.13]
* dltB (P620_07145): D-alanyl-lipoteichoic acid biosynthesis protein DltB [K03739]
* P620_07140: D-alanine--poly(phosphoribitol) ligase subunit 2 [K14188; EC 6.1.1.13]
* dltD (P620_07135): D-alanyl-lipoteichoic acid biosynthesis protein DltD [K03740]
* P620_09425: sensor histidine kinase [K14982; EC 2.7.13.3]
* P620_09430: DNA-binding response regulator [K14983]
* P620_05475: D-alanyl-D-alanine carboxypeptidase family protein [K07260; EC 3.4.17.14]
* P620_08685: sensor histidine kinase [K18940; EC 2.7.13.3]
* P620_08690: DNA-binding response regulator [K18941]
* P620_04895: citrate:sodium symporter [K11616]
* P620_12635: sigma-70 family RNA polymerase sigma factor [K12296]
* P620_00100: serine hydrolase [K01467; EC 3.5.2.6]
* P620_04815: sensor histidine kinase [K11617; EC 2.7.13.3]
* P620_04820: DNA-binding response regulator [K11618]
* P620_08675: P-II family nitrogen regulator [K04751]
* glnA (P620_13035): type I glutamate--ammonia ligase [K01915; EC 6.3.1.2]
* P620_08565: acetyl-CoA C-acyltransferase [K00626; EC 2.3.1.9]
* P620_10085: acetyl-CoA C-acyltransferase [K00626; EC 2.3.1.9]
* P620_03855: cytochrome ubiquinol oxidase subunit I [K00425; EC 7.1.1.7]
* cydB (P620_03860): cytochrome d ubiquinol oxidase subunit II [K00426; EC 7.1.1.7]
* P620_13045: low molecular weight phosphotyrosine protein phosphatase [K25307; EC 3.1.3.48]

The pathway described above: Two-component system - Lactococcus lactis subsp. lactis KLDS 4.0325
KEGG pathway lld02020
Class: Environmental Information Processing > Signal transduction

Two-component signal transduction systems enable bacteria to sense, respond, and adapt to changes in their environment or in their intracellular state. Each two-component system consists of a sensor protein-histidine kinase (HK) and a response regulator (RR). In the prototypical two-component pathway, the sensor HK phosphorylates its own conserved His residue in response to a signal(s) in the environment. Subsequently, the phosphoryl group of HK is transferred onto a specific Asp residue on the RR. The activated RR can then effect changes in cellular physiology, often by regulating gene expression. Two-component pathways thus often enable cells to sense and respond to stimuli by inducing changes in transcription.
